One subsystem of Path2Models BMID000000142093, a genome-scale metabolic model of Escherichia coli O104:H4 (strain 2011C-3493): 2 reactions and 4 genes.
The model assigns no subsystems; reactions are grouped by the KEGG pathway of their KEGG reaction, so a group may be only a fragment of its pathway. Arrows are two-way because the pipeline did not curate directions.

1. 1-hydroxymethylnaphthalene:NAD+ oxidoreductase, EC 1.1.1.1
   H(+) + NADH(2-) + 1-naphthaldehyde <=> (1-naphthyl)methanol + NAD(+)  (intracellular)
   Genes: O3K_00900 or O3K_13105 or O3K_14440 or O3K_19695

2. (2-naphthyl)methanol:NAD+ oxidoreductase, EC 1.1.1.1, 1.1.1.90
   H(+) + NADH(2-) + 2-naphthaldehyde <=> (2-naphthyl)methanol + NAD(+)  (intracellular)
   Genes: O3K_00900 or O3K_13105 or O3K_14440 or O3K_19695

Genes: O3K_00900, O3K_13105, O3K_14440, O3K_19695

Subsystem: Naphthalene degradation